One subsystem of AGORA 1.03 Staphylococcus sciuri subsp. sciuri Z8, a genome-scale metabolic model of Staphylococcus sciuri subsp. sciuri Z8: 35 reactions and 49 genes.

- H2O + Salicin 6-phosphate => 2-(Hydroxymethyl)phenol + D-Glucose 6-phosphate in the cytosol. 6-phospho-beta-glucosidase (EC 3.2.1.86), encoded by g.244081.CDS.2073 or g.244081.CDS.1563 or g.244081.CDS.1665 or g.244081.CDS.1562 or g.244081.CDS.2260.
- D-Glucose 6-phosphate <=> beta-D-glucose 6-phosphate in the cytosol. alpha-D-Glucose 6-phosphate ketol-isomerase (EC 5.1.3.15, 5.3.1.9), encoded by g.244081.CDS.702.
- beta-D-glucose 6-phosphate <=> D-Fructose 6-phosphate in the cytosol. beta-D-Glucose 6-phosphate ketol-isomerase (EC 5.3.1.9), encoded by g.244081.CDS.702.
- ATP + D-Fructose 6-phosphate => ADP + D-Fructose 1,6-bisphosphate + H+ in the cytosol. Phosphofructokinase (EC 2.7.1.11), encoded by g.244081.CDS.870 or (g.244081.CDS.465 or g.244081.CDS.900).
- D-Fructose 1,6-bisphosphate <=> Dihydroxyacetone phosphate + Glyceraldehyde 3-phosphate in the cytosol. Fructose-Bisphosphate Aldolase (EC 4.1.2.13), encoded by g.244081.CDS.770 or g.244081.CDS.2010.
- Dihydroxyacetone phosphate <=> Glyceraldehyde 3-phosphate in the cytosol. Triose-Phosphate Isomerase (EC 5.3.1.1), encoded by g.244081.CDS.220.
- Glyceraldehyde 3-phosphate + NAD+ + phosphate <=> 3-Phospho-D-glyceroyl phosphate + H+ + NADH in the cytosol. Glyceraldehyde-3-Phosphate Dehydrogenase (EC 1.2.1.12, 1.2.1.59), encoded by g.244081.CDS.991.
- 3-Phospho-D-glyceroyl phosphate + H2O => 3-Phospho-D-glycerate + H+ + phosphate in the cytosol. Acylphosphatase (EC 3.6.1.7), encoded by g.244081.CDS.1663.
- 3-Phospho-D-glycerate + ATP <=> 3-Phospho-D-glyceroyl phosphate + ADP in the cytosol. Phosphoglycerate Kinase (EC 2.7.2.3), encoded by g.244081.CDS.256 or g.244081.CDS.707.
- 3-Phospho-D-glyceroyl phosphate <=> 2,3-bisphosphonato-D-glycerate(5-) + H+ in the cytosol. Diphosphoglyceromutase (EC 5.4.2.4), encoded by g.244081.CDS.1211 or g.244081.CDS.1924.
- Glyceraldehyde 3-phosphate + NADP+ + phosphate <=> 3-Phospho-D-glyceroyl phosphate + H+ + NADPH in the cytosol. D-Glyceraldehyde-3-phosphate:NADP+ oxidoreductase(phosphorylating), encoded by g.244081.CDS.700.
- D-Glycerate 2-phosphate <=> 3-Phospho-D-glycerate in the cytosol. Phosphoglycerate Mutase (EC 5.4.2.1, 5.4.2.11, 5.4.2.12), encoded by (g.244081.CDS.22 or g.244081.CDS.484 or g.244081.CDS.343) or g.244081.CDS.4.
- D-Fructose 1,6-bisphosphate + H2O => D-Fructose 6-phosphate + phosphate in the cytosol. Fructose-Bisphosphatase (EC 3.1.3.11), encoded by g.244081.CDS.2545.
- D-Glucose 6-phosphate <=> D-Fructose 6-phosphate in the cytosol. Glucose-6-Phosphate Isomerase (EC 5.3.1.9), encoded by g.244081.CDS.702.
- D-Glucose 1-phosphate <=> D-Glucose 6-phosphate in the cytosol. Phosphoglucomutase (EC 5.4.2.2, 5.4.2.5, 5.4.2.8), no gene assigned.
- H2O + Salicin 6-phosphate => 2-(Hydroxymethyl)phenol + beta-D-glucose 6-phosphate in the cytosol. Salicin 6 phosphate glucohydrolase, encoded by (g.244081.CDS.2073 or g.244081.CDS.1563 or g.244081.CDS.1562 or g.244081.CDS.1665 or g.244081.CDS.2260) or (g.244081.CDS.1562 or g.244081.CDS.1665 or g.244081.CDS.2260 or g.244081.CDS.2073 or g.244081.CDS.1563).
- Arbutin 6-phosphate + H2O => D-Glucose 6-phosphate + Hydroquinone in the cytosol. Arbutin 6-phosphate glucohydrolase (EC 3.2.1.86), encoded by g.244081.CDS.2073 or g.244081.CDS.1563 or g.244081.CDS.1665 or g.244081.CDS.1562 or g.244081.CDS.2260.
- Arbutin 6-phosphate + H2O => beta-D-glucose 6-phosphate + Hydroquinone in the cytosol. Arbutin 6-phosphate glucohydrolase, encoded by (g.244081.CDS.1563 or g.244081.CDS.2073 or g.244081.CDS.2260 or g.244081.CDS.1665 or g.244081.CDS.1562) or (g.244081.CDS.2073 or g.244081.CDS.1563 or g.244081.CDS.2260 or g.244081.CDS.1665 or g.244081.CDS.1562).
- ethanol + NAD+ <=> acetaldehyde + H+ + NADH in the cytosol. alcohol dehydrogenase (ethanol) (EC 1.1.1.1, 1.1.1.71), encoded by (g.244081.CDS.2434 or g.244081.CDS.2083 or g.244081.CDS.2035 or g.244081.CDS.942) or (g.244081.CDS.2434 or g.244081.CDS.2035 or g.244081.CDS.2083 or g.244081.CDS.942).
- acetaldehyde + H2O + NAD+ => acetate + 2 H+ + NADH in the cytosol. Aldehyde Dehydrogenase (Acetaldehyde, NAD) (EC 1.2.1.3, 1.2.1.5), encoded by g.244081.CDS.482 or g.244081.CDS.229 or g.244081.CDS.921 or g.244081.CDS.810 or g.244081.CDS.1792.
- acetate + ATP + CoA => Acetyl-CoA + AMP + Diphosphate in the cytosol. Acetyl Coenzyme A Synthetase (EC 6.2.1.1), encoded by g.244081.CDS.1134.
- S-Acetyldihydrolipoamide + CoA <=> Acetyl-CoA + dihydrolipoamide in the cytosol. pyruvate dehydrogenase (dihydrolipoamide) reversible (EC 2.3.1.12, 2.3.1.168), encoded by g.244081.CDS.1534.
- dihydrolipoamide + NAD+ => H+ + lipoamide + NADH in the cytosol. pyruvate dehydrogenase (dihydrolipoamide dehydrogenase), encoded by g.244081.CDS.599 or g.244081.CDS.1123 or g.244081.CDS.1069.
- H+ + lipoamide + pyruvate => S-Acetyldihydrolipoamide + CO2 in the cytosol. pyruvate dehydrogenase (lipoamide) (EC 1.2.4.1), no gene assigned.
- acetaldehyde + Thiamine diphosphate <=> Hydroxy ethyl Thiamin diphosphate in the cytosol. Thiamin diphosphate carboxylase, encoded by g.244081.CDS.2223 or g.244081.CDS.2223.
- 6-Phospho-beta-D-glucosyl-(1,4)-D-glucose + H2O => D-Glucose 6-phosphate + D-glucose in the cytosol. 6-phospho-beta-glucosidase, encoded by (g.244081.CDS.1665 or g.244081.CDS.1562 or g.244081.CDS.2260 or g.244081.CDS.2073 or g.244081.CDS.1563) or (g.244081.CDS.2073 or g.244081.CDS.1563 or g.244081.CDS.1665 or g.244081.CDS.1562 or g.244081.CDS.2260).
- beta D-glucose <=> D-glucose in the cytosol. aldose 1-epimerase (glucose), reversible, encoded by g.244081.CDS.453.
- ATP + D-glucose => ADP + D-Glucose 6-phosphate + H+ in the cytosol. Hexokinase (D-Glucose:ATP) (EC 2.7.1.1, 2.7.1.2), encoded by g.244081.CDS.963.
- D-Glycerate 2-phosphate <=> H2O + Phosphoenolpyruvate in the cytosol. Enolase (EC 4.2.1.11), encoded by g.244081.CDS.988 or g.244081.CDS.1212.
- ADP + H+ + Phosphoenolpyruvate => ATP + pyruvate in the cytosol. Pyruvate Kinase (EC 2.7.1.40), encoded by g.244081.CDS.990.
- (S)-lactate + NAD+ <=> H+ + NADH + pyruvate in the cytosol. L-Lactate Dehydrogenase (EC 1.1.1.27), encoded by g.244081.CDS.1494 or g.244081.CDS.1494.
- ATP + D-Fructose 1-phosphate => ADP + D-Fructose 1,6-bisphosphate + H+ in the cytosol. fructose-1-phosphate kinase (EC 2.7.1.56), encoded by g.244081.CDS.857 and (g.244081.CDS.1372 or g.244081.CDS.2206).
- ATP + beta D-glucose => ADP + beta-D-glucose 6-phosphate + H+ in the cytosol. ATPD-glucose 6-phosphotransferase, encoded by g.244081.CDS.963.
- GTP + Oxaloacetate => CO2 + GDP + Phosphoenolpyruvate in the cytosol. Phosphoenolpyruvate Carboxykinase (GTP), encoded by g.244081.CDS.575.
- ATP + D-Tagatose 6-phosphate => ADP + H+ + D-Tagatose 1,6-biphosphate in the cytosol. Phosphofructokinase (EC 2.7.1.11, 2.7.1.144, 2.7.1.56), encoded by ((g.244081.CDS.1372 or g.244081.CDS.2206) and g.244081.CDS.857) or g.244081.CDS.870 or (g.244081.CDS.465 or g.244081.CDS.900).

Subsystem: Glycolysis/gluconeogenesis